AGORA2 Campylobacter jejuni subsp jejuni 260 94: Flavonoid, isoflavonoid, and polyphenol metabolism
Organism: Campylobacter jejuni subsp jejuni 260 94
15 reactions and 9 genes.

1. Gamma-Coniceine reductase
   gamma-Coniceine + Nicotinamide adenine dinucleotide phosphate - reduced ⇌ Coniine + Nicotinamide adenine dinucleotide phosphate  (cytosol)
   Genes: WP_002851452.1

2. hydroxycinnamoyl-CoA:anthocyanidin 3,5-diglucoside 5-O-glucoside-6-O-hydroxycinnamoyltransferase
   Caffeoyl-CoA + Pelargonidin 3,5-di-beta-D-glucoside ⇌ Coenzyme A + proton + Pelargonidin 3-glucoside 5-caffeoylglucoside  (cytosol)
   Genes: CJJ26094_RS01465

3. hydroxycinnamoyl-CoA:anthocyanidin 3,5-diglucoside 5-O-glucoside-6-O-hydroxycinnamoyltransferase
   Caffeoyl-CoA + Delphinidin 3,5-diglucoside ⇌ Coenzyme A + Delphinidin 3-glucoside 5-caffoyl-glucoside + proton  (cytosol)
   Genes: CJJ26094_RS01465

4. hydroxycinnamoyl-CoA:anthocyanidin 3,5-diglucoside 5-O-glucoside-6-O-hydroxycinnamoyltransferase
   4-coumaroyl-CoA(4-) + Pelargonidin 3,5-di-beta-D-glucoside ⇌ Pelargonidin 3-O-beta-D-glucoside 5-O-(6-coumaroyl-beta-D-glucoside) + Coenzyme A  (cytosol)
   Genes: CJJ26094_RS01465

5. hydroxycinnamoyl-CoA:anthocyanidin 3,5-diglucoside 5-O-glucoside-6-O-hydroxycinnamoyltransferase
   4-coumaroyl-CoA(4-) + Delphinidin 3,5-diglucoside ⇌ Delphinidin 3-O-beta-D-glucoside 5-O-(6-coumaroyl-beta-D-glucoside) + Coenzyme A  (cytosol)
   Genes: CJJ26094_RS01465

6. hydroxycinnamoyl-CoA:anthocyanidin 3,5-diglucoside 5-O-glucoside-6-O-hydroxycinnamoyltransferase
   Caffeoyl-CoA + Cyanin ⇌ Cyanidin 3-glucoside 5-caffeoylglucoside + Coenzyme A + proton  (cytosol)
   Genes: CJJ26094_RS01465

7. hydroxycinnamoyl-CoA:anthocyanidin 3,5-diglucoside 5-O-glucoside-6-O-hydroxycinnamoyltransferase
   4-coumaroyl-CoA(4-) + Cyanin ⇌ Cyanidin 3-O-beta-D-glucoside 5-O-(6-coumaroyl-beta-D-glucoside) + Coenzyme A  (cytosol)
   Genes: CJJ26094_RS01465

8. Malonyl-CoA:anthranilate N-malonyltransferase
   anthranilate + Malonyl-CoA ⇌ Coenzyme A + N-Malonylanthranilate  (cytosol)
   Genes: CJJ26094_RS00600

9. S-adenosyl-L-methionine:16-methoxy-2,3-dihydro-3-hydroxytabersonine N-methyltransferase
   16-Methoxy-2,3-dihydro-3-hydroxytabersonine + S-Adenosyl-L-methionine ⇌ S-Adenosyl-L-homocysteine + Deacetoxyvindoline + proton  (cytosol)
   Genes: WP_002854572.1 or CJJ26094_RS05535

10. S-Adenosyl-L-methionine:5,7,4-trihydroxyflavone 4-O-methyltransferase
   S-Adenosyl-L-methionine + Apigenin ⇌ Acacetin + S-Adenosyl-L-homocysteine + proton  (cytosol)
   Genes: CJJ26094_RS07420

11. (R)-mandelate:NAD+ 2-oxidoreductase
   Nicotinamide adenine dinucleotide + (R)-Mandelate ⇌ Benzoylformate + proton + Nicotinamide adenine dinucleotide - reduced  (cytosol)
   Genes: CJJ26094_RS06660 or WP_002853704.1

12. (R)-(+)-Citronellal:NAD+ Oxidoreductase
   Water + Nicotinamide adenine dinucleotide + (R)-(+)-Citronellal ⇌ Citronellate + 2 proton + Nicotinamide adenine dinucleotide - reduced  (cytosol)
   Genes: CJJ26094_RS06660 or WP_002853704.1

13. (S)-(-)-Citronellal:NAD+ Oxidoreductase
   Water + Nicotinamide adenine dinucleotide + (S)-3,7-Dimethyloct-6-enal ⇌ Citronellate + 2 proton + Nicotinamide adenine dinucleotide - reduced  (cytosol)
   Genes: CJJ26094_RS06660 or WP_002853704.1

14. violaxanthin-neoxanthin isomerase (epoxide-opening)
   Violaxanthin ⇌ Neoxanthin  (cytosol)
   Genes: WP_002853673.1

15. violaxanthin-neoxanthin isomerase (epoxide-opening)
   9-cis-Neoxanthin ⇌ 9-cis-Violaxanthin  (cytosol)
   Genes: WP_002853673.1

Genes: WP_002851452.1, CJJ26094_RS01465, CJJ26094_RS00600, WP_002854572.1, CJJ26094_RS05535, CJJ26094_RS06660, WP_002853704.1, CJJ26094_RS07420, WP_002853673.1